One subsystem of Lactobacillus plantarum strain Nizo1837 (Tjmoutinho/Lactobacillus), a genome-scale metabolic model of Lactiplantibacillus plantarum: 16 reactions and 13 genes.
The model file names no subsystems; reactions are grouped by the subsystem or pathway that their identifiers have in BiGG, VMH, KEGG or MetaCyc, so a group may be only a fragment of its pathway.

1. ATP:shikimate 3-phosphotransferase, EC 2.7.1.71
   ATP + Shikimate <-> ADP + H+ + 3-phosphoshikimate  (cytosol)
   Genes: 1590_._264_._peg_._2933

2. Phosphoenolpyruvate:3-phosphoshikimate 5-O-(1-carboxyvinyl)-transferase, EC 2.5.1.19
   Phosphoenolpyruvate + 3-phosphoshikimate -> Phosphate + 5-O--1-Carboxyvinyl-3-phosphoshikimate  (cytosol)

3. 5-O-(1-Carboxyvinyl)-3-phosphoshikimate phosphate-lyase (chorismate-forming), EC 4.2.3.5
   5-O--1-Carboxyvinyl-3-phosphoshikimate -> Phosphate + Chorismate  (cytosol)
   Genes: 1590_._264_._peg_._2929

4. Chorismate pyruvate-lyase (amino-accepting), EC 4.1.3.27
   L-Glutamine + Chorismate -> Pyruvate + L-Glutamate + H+ + Anthranilate  (cytosol)
   Genes: 1590_._264_._peg_._1607

5. N-(5-Phospho-D-ribosyl)anthranilate:pyrophosphate phosphoribosyl-transferase, EC 2.4.2.18
   Anthranilate + PRPP -> PPi + H+ + N-5-phosphoribosyl-anthranilate  (cytosol)
   Genes: 1590_._264_._peg_._1605

6. N-(5-Phospho-beta-D-ribosyl)anthranilate ketol-isomerase, EC 5.3.1.24
   N-5-phosphoribosyl-anthranilate <-> 1-(2-carboxyphenylamino)-1-deoxyribulose 5-phosphate  (cytosol)
   Genes: 1590_._264_._peg_._1603

7. 1-(2-Carboxyphenylamino)-1-deoxy-D-ribulose-5-phosphate carboxy-lyase(cyclizing), EC 4.1.1.48
   H+ + 1-(2-carboxyphenylamino)-1-deoxyribulose 5-phosphate -> H2O + CO2 + Indoleglycerol phosphate  (cytosol)
   Genes: 1590_._264_._peg_._1604

8. (1S,2R)-1-C-(indol-3-yl)glycerol 3-phosphate D-glyceraldehyde-3-phosphate-lyase, EC 4.1.2.8, 4.2.1.20
   Indoleglycerol phosphate <-> Glyceraldehyde3-phosphate + indol  (cytosol)
   Genes: 1590_._264_._peg_._1601 and 1590_._264_._peg_._1602

9. L-serine hydro-lyase (adding indole; L-tryptophan-forming), EC 4.2.1.122, 4.2.1.20
   L-Serine + indol -> H2O + L-Tryptophan  (cytosol)
   Genes: 1590_._264_._peg_._1601 and 1590_._264_._peg_._1602

10. chorismate pyruvate-lyase (amino-accepting; anthranilate-forming), EC 4.1.3.27
   NH3 + Chorismate -> H2O + Pyruvate + H+ + Anthranilate  (cytosol)
   Genes: 1590_._264_._peg_._1607

11. Prephenate:NAD+ oxidoreductase(decarboxylating), EC 1.3.1.12
   NAD + Prephenate -> NADH + CO2 + p-hydroxyphenylpyruvate  (cytosol)
   Genes: 1590_._264_._peg_._2932

12. Prephenate:NADP+ oxidoreductase(decarboxylating), EC 1.3.1.13
   NADP + Prephenate -> NADPH + CO2 + p-hydroxyphenylpyruvate  (cytosol)
   Genes: 1590_._264_._peg_._2932

13. Shikimate:NADP+ 3-oxidoreductase, EC 1.1.1.25, 1.1.1.282
   NADP + Shikimate <-> NADPH + H+ + 3-Dehydroshikimate  (cytosol)
   Genes: 1590_._264_._peg_._3057

14. Phosphoenolpyruvate:D-erythrose-4-phosphate C-(1-carboxyvinyl)transferase (phosphate hydrolysing, 2-carboxy-2-oxoethyl-forming), EC 2.5.1.54, 4.1.2.15
   H2O + Phosphoenolpyruvate + D-Erythrose4-phosphate -> Phosphate + DAHP  (cytosol)
   Genes: 1590_._264_._peg_._1025

15. 2-Dehydro-3-deoxy-D-arabino-heptonate 7-phosphate phosphate-lyase (cyclyzing), EC 4.2.3.4
   DAHP -> Phosphate + 5-Dehydroquinate  (cytosol)
   Genes: 1590_._264_._peg_._1024

16. 3-Dehydroquinate hydro-lyase, EC 4.2.1.10
   5-Dehydroquinate -> H2O + 3-Dehydroshikimate  (cytosol)
   Genes: 1590_._264_._peg_._3059

Genes: 1590_._264_._peg_._1601, 1590_._264_._peg_._1602, 1590_._264_._peg_._2933, 1590_._264_._peg_._2932, 1590_._264_._peg_._1024, 1590_._264_._peg_._1607, 1590_._264_._peg_._3057, 1590_._264_._peg_._2929, 1590_._264_._peg_._1603, 1590_._264_._peg_._1605, 1590_._264_._peg_._3059, 1590_._264_._peg_._1025, 1590_._264_._peg_._1604

Subsystem: Phenylalanine, tyrosine and tryptophan biosynthesis